Fatty Acid Metabolism in an organism or community that the file does not name
Subsystem of SRR9274824.asm1 (Gibbons-Lab/2021_microbiome_course_data), a genome-scale metabolic model of an organism or community that the file does not name. It holds 66 reactions and 12 genes.
The model file names no subsystems; reactions are grouped by the subsystem or pathway that their identifiers have in BiGG, VMH, KEGG or MetaCyc, so a group may be only a fragment of its pathway.

1. 3 hydroxyacyl CoA dehydratase  3 hydroxyheptanoyl CoA (ECOAH14)
   H2O + Hep 2 enoyl CoA <=> 3 Hydroxyheptanoyl CoA  (cytosol)
   Genes: k141_21_91

2. 3 hydroxyacyl CoA dehydrogenase   3 oxoheptaryl CoA (HACD10i)
   3 Hydroxyheptanoyl CoA + NAD+ => 3 oxoheptanoyl CoA + H+ + NADH  (cytosol)
   Genes: k141_21_91

3. 3 hydroxyacyl CoA dehydratase  3 hydroxynonanoyl CoA (ECOAH15)
   H2O + Nona 2 enoyl CoA <=> 3 Hydroxynonanoyl CoA  (cytosol)
   Genes: k141_21_91

4. 3 hydroxyacyl CoA dehydrogenase  3 oxononaryl CoA (HACD11i)
   3 Hydroxynonanoyl CoA + NAD+ => 3 Oxononanoyl CoA + H+ + NADH  (cytosol)
   Genes: k141_21_91

5. 3 hydroxyacyl CoA dehydratase  3 hydroxyphenyldecanoyl CoA (ECOAH16)
   H2O + Phenyl deca 2 enoyl CoA <=> 3 Hydroxyphenyldecanoyl CoA  (cytosol)
   Genes: k141_21_91

6. 3 hydroxyacyl CoA dehydrogenase  3 oxophenydecanoyl CoA (HACD12i)
   3 Hydroxyphenyldecanoyl CoA + NAD+ => 3 Oxophenyldecanoyl CoA + H+ + NADH  (cytosol)
   Genes: k141_21_91

7. 3 hydroxyacyl CoA dehydratase  3 hydroxyphenylnonanoyl CoA (ECOAH17)
   H2O + Phenyl nona 2 enoyl CoA <=> 3 Hydroxyphenylnonanoyl CoA  (cytosol)
   Genes: k141_21_91

8. 3 hydroxyacyl CoA dehydrogenase  3 oxophenynonanoyl CoA (HACD13i)
   3 Hydroxyphenylnonanoyl CoA + NAD+ => 3 Oxophenylnonanoyl CoA + H+ + NADH  (cytosol)
   Genes: k141_21_91

9. 3 hydroxyacyl CoA dehydratase  3 hydroxyphenyloctanoyl CoA (ECOAH18)
   H2O + Phenyl octa 2 enoyl CoA <=> 3 Hydroxyphenyloctanoyl CoA  (cytosol)
   Genes: k141_21_91

10. 3 hydroxyacyl CoA dehydrogenase  3 oxophenyoctanoyl CoA (HACD14i)
   3 Hydroxyphenyloctanoyl CoA + NAD+ => 3 Oxophenyloctanoyl CoA + H+ + NADH  (cytosol)
   Genes: k141_21_91

11. 3 hydroxyacyl CoA dehydratase  3 hydroxyphenylheptanoyl CoA (ECOAH19)
   H2O + Phenyl hepta 2 enoyl CoA <=> 3 Hydroxyphenylheptanoyl CoA  (cytosol)
   Genes: k141_21_91

12. 3 hydroxyacyl CoA dehydrogenase  3 oxophenyheptanoyl CoA (HACD15i)
   3 Hydroxyphenylheptanoyl CoA + NAD+ => 3 Oxophenylheptanoyl CoA + H+ + NADH  (cytosol)
   Genes: k141_21_91

13. 3 hydroxyacyl CoA dehydratase  3 hydroxyphenylhexanoyl CoA (ECOAH20)
   H2O + Phenyl hexa 2 enoyl CoA <=> 3 Hydroxyphenylhexanoyl CoA  (cytosol)
   Genes: k141_21_91

14. 3 hydroxyacyl CoA dehydrogenase  3 oxophenyhexanoyl CoA (HACD16i)
   3 Hydroxyphenylhexanoyl CoA + NAD+ => 3 Oxophenylhexanoyl CoA + H+ + NADH  (cytosol)
   Genes: k141_21_91

15. 3 hydroxyacyl CoA dehydratase  3 hydroxyphenylpentanoyl CoA (ECOAH21)
   H2O + Phenyl pent 2 enoyl CoA <=> 3 Hydroxyphenylpentanoyl CoA  (cytosol)
   Genes: k141_21_91

16. 3 hydroxyacyl CoA dehydrogenase  3 oxophenypentanoyl CoA (HACD17i)
   3 Hydroxyphenylpentanoyl CoA + NAD+ => 3 Oxophenylpentanoyl CoA + H+ + NADH  (cytosol)
   Genes: k141_21_91

17. 3 hydroxyacyl CoA dehydratase  3 hydroxyphenylbutyryl CoA (ECOAH22)
   H2O + 4 Phenyl but 2 enoyl CoA <=> 3 Hydroxyphenylbutanoyl CoA  (cytosol)
   Genes: k141_21_91

18. 3 hydroxyacyl CoA dehydrogenase  3 oxophenybutyryl CoA (HACD18i)
   3 Hydroxyphenylbutanoyl CoA + NAD+ => 3 Oxophenylbutanoyl CoA + H+ + NADH  (cytosol)
   Genes: k141_21_91

19. 3 hydroxyacyl CoA dehydratase  3 hydroxy 6 acetylthiohexanoyl CoA (ECOAH23)
   6 acetylthiohex 2 enoyl CoA + H2O <=> 3 Hydroxy 6 acetylthiohexanoyl CoA  (cytosol)
   Genes: k141_21_91

20. 3 hydroxyacyl CoA dehydrogenase  3 oxo 6acetylthiohexanoyl CoA (HACD19i)
   3 Hydroxy 6 acetylthiohexanoyl CoA + NAD+ => 3 Oxo 6 acetylthiohexanoyl CoA + H+ + NADH  (cytosol)
   Genes: k141_21_91

21. 3 hydroxyacyl CoA dehydratase  3 hydroxy  7Z  tetradecenyl CoA (ECOAH27)
   S 3 hydroxy 7Z tetradecenyl CoA <=> H2O + Trans cis tetradeca 2 7 dienoyl CoA  (cytosol)
   Genes: k141_21_91

22. Acyl CoA dehydrogenase  cis tetradec 7 enoyl CoA (ACOAD24f)
   FAD + Tetradecenoyl-CoA (n-C14:1CoA) <=> FADH2 + Trans cis tetradeca 2 7 dienoyl CoA  (cytosol)

23. 3 hydroxyacyl CoA dehydratase  3 hydroxy  5Z  dodedecenyl CoA (ECOAH28)
   S 3 hydroxy 5Z dodedecenyl CoA <=> Trans cis dodedeca 2 5 dienoyl CoA + H2O  (cytosol)
   Genes: k141_21_91

24. Acyl CoA dehydrogenase  cis dodedec 5 enoyl CoA  C121d5 (ACOAD25f)
   Cis dodedec 5 enoyl CoA + FAD + H+ <=> Trans cis dodedeca 2 5 dienoyl CoA + FADH2  (cytosol)

25. 3 hydroxyacyl CoA dehydratase  3 hydroxy  5Z  tetradecenyl CoA (ECOAH31)
   3-hydroxy-(5Z)-dodecenoyl-CoA <=> H2O + Trans cis tetradeca 2 5 dienoyl CoA  (cytosol)
   Genes: k141_21_91

26. 3 hydroxyacyl CoA dehydratase  3 hydroxy  5Z 8Z  tetradec dienyl CoA (ECOAH36)
   S 3 hydroxy 5Z 8Z tetradecedienyl CoA <=> H2O + Trans cis cis tetradec 2 5 8 trienoyl CoA  (cytosol)
   Genes: k141_21_91

27. 3 hydroxyacyl CoA dehydratase  3 hydroxy  6Z  dodedecenyl CoA (ECOAH37)
   S 3 hydroxy 6Z dodedecenyl CoA <=> Trans cis dodedec 2 6 dienoyl CoA + H2O  (cytosol)
   Genes: k141_21_91

28. 3 hydroxyacyl CoA dehydratase  3 hydroxy  4Z  decenyl CoA (ECOAH38)
   3 Hydroxy 4Z decenoyl CoA <=> 2 trans 4 cis decadienoyl CoA + H2O  (cytosol)
   Genes: k141_21_91

29. 2 4 dienoyl CoA reductase (24DECOAR)
   2 trans 4 cis decadienoyl CoA + H+ + NADPH => Trans-Dec-2-enoyl-CoA + NADP+  (cytosol)
   Genes: k141_28_106

30. Acyl CoA dehydrogenase  4 cis decenoyl CoA (ACOAD34f)
   4 cis decenoyl CoA + FAD + 2 H+ <=> 2 trans 4 cis decadienoyl CoA + FADH2  (cytosol)

31. Linoleoyl-CoA hydrolase (18:2(9Z,12Z)) (FACOAE1829Z12Z), EC 3.1.2.2
   H2O + Linoleic coenzyme A => CoA + H+ + Linoleic acid (all cis C18:2) n-6  (cytosol)
   Genes: k141_55_48

32. Fatty acid  CoA ligase  tetradecenoate (FACOAL141), EC 6.2.1.3
   ATP + CoA + Tetradecenoate (n-C14:1) => AMP + Diphosphate + Tetradecenoyl-CoA (n-C14:1CoA)  (cytosol)
   Genes: k141_23_21 or k141_27_15 or k141_28_82 or k141_6_19 or k141_7_7

33. Fatty acid  CoA ligase  hexanoate (FACOAL60i)
   ATP + CoA + Hexanoate (n-C6:0) => AMP + Hexanoyl-CoA (n-C6:0CoA) + Diphosphate  (cytosol)

34. 3 hydroxyacyl CoA dehydrogenase  3 oxo  7Z  tetradecenyl CoA (HACD22i)
   S 3 hydroxy 7Z tetradecenyl CoA + NAD+ => 3 oxo 7Z tetradecenyl CoA + H+ + NADH  (cytosol)
   Genes: k141_21_91

35. Acetyl CoA C acyltransferase  cis dodedec 5 enoyl CoA  C121d5 (KAT22)
   3 oxo 7Z tetradecenyl CoA + CoA => Acetyl-CoA + Cis dodedec 5 enoyl CoA  (cytosol)

36. Fatty acid synthase  n C80   lumped reaction (FAS80_L), EC 2.3.1.85
   Acetyl-CoA + 8 H+ + 3 Malonyl CoA + 6 NADPH => 3 CO2 + 4 CoA + 2 H2O + 6 NADP+ + Octanoate (n-C8:0)  (cytosol)
   Genes: k141_55_205 or (k141_46_41 and k141_55_205)

37. Fatty acid synthase  n C100 (FAS100), EC 2.3.1.85
   3 H+ + Malonyl CoA + 2 NADPH + Octanoate (n-C8:0) => CO2 + CoA + Decanoate (n-C10:0) + H2O + 2 NADP+  (cytosol)
   Genes: k141_55_205 or (k141_46_41 and k141_55_205)

38. Fatty acid synthase  n C120 (FAS120), EC 2.3.1.85
   Decanoate (n-C10:0) + 3 H+ + Malonyl CoA + 2 NADPH => CO2 + CoA + Dodecanoate (n-C12:0) + H2O + 2 NADP+  (cytosol)
   Genes: k141_55_205 or (k141_46_41 and k141_55_205)

39. Fatty acid synthase  n C140 (FAS140), EC 2.3.1.85
   Dodecanoate (n-C12:0) + 3 H+ + Malonyl CoA + 2 NADPH => CO2 + CoA + H2O + 2 NADP+ + Tetradecanoate (n-C14:0)  (cytosol)
   Genes: k141_55_205 or (k141_46_41 and k141_55_205)

40. Fatty acid oxidation (tetradecanoate) (FAO1)
   ATP + 7 CoA + 6 FAD + 6 H2O + 6 NAD+ + Tetradecanoate (n-C14:0) => 7 Acetyl-CoA + AMP + 6 FADH2 + 6 H+ + 6 NADH + Diphosphate  (cytosol)
   Genes: k141_21_91

41. Fatty acid synthase  n C160 (FAS160), EC 2.3.1.85
   3 H+ + Malonyl CoA + 2 NADPH + Tetradecanoate (n-C14:0) => CO2 + CoA + H2O + Hexadecanoate (n-C16:0) + 2 NADP+  (cytosol)
   Genes: k141_55_205 or (k141_46_41 and k141_55_205)

42. Fatty acid oxidation (n-C16:0) (FAO2)
   ATP + 8 CoA + 7 FAD + 7 H2O + Hexadecanoate (n-C16:0) + 7 NAD+ => 8 Acetyl-CoA + AMP + 7 FADH2 + 7 H+ + 7 NADH + Diphosphate  (cytosol)
   Genes: k141_21_91

43. Fatty acid synthase  n C180 (FAS180), EC 2.3.1.85
   3 H+ + Hexadecanoate (n-C16:0) + Malonyl CoA + 2 NADPH => CO2 + CoA + H2O + 2 NADP+ + Octadecanoate (n-C18:0)  (cytosol)
   Genes: k141_55_205 or (k141_46_41 and k141_55_205)

44. Fatty acid oxidation (octadecanoate) (FAO3)
   ATP + 9 CoA + 8 FAD + 8 H2O + 8 NAD+ + Octadecanoate (n-C18:0) => 9 Acetyl-CoA + AMP + 8 FADH2 + 8 H+ + 8 NADH + Diphosphate  (cytosol)
   Genes: k141_21_91

45. Fatty acid synthase  n C181 (FAS181)
   4 H+ + Hexadecanoate (n-C16:0) + Malonyl CoA + 3 NADPH + O2 => CO2 + CoA + 3 H2O + 3 NADP+ + Octadecenoate (n-C18:1)  (cytosol)
   Genes: k141_46_41 and k141_55_205

46. FAO10
   ATP + 9 CoA + 7 FAD + 8 H2O + 8 NAD+ + Octadecenoate (n-C18:1) => 9 Acetyl-CoA + AMP + 7 FADH2 + 8 H+ + 8 NADH + Diphosphate  (cytosol)
   Genes: k141_21_91

47. Fatty acid synthase  n C161 (FAS161)
   4 H+ + Malonyl CoA + 3 NADPH + O2 + Tetradecanoate (n-C14:0) => CO2 + CoA + 3 H2O + Hexadecenoate (n-C16:1) + 3 NADP+  (cytosol)
   Genes: k141_46_41 and k141_55_205

48. FAO11
   ATP + 8 CoA + 6 FAD + 7 H2O + Hexadecenoate (n-C16:1) + 7 NAD+ => 8 Acetyl-CoA + AMP + 6 FADH2 + 7 H+ + 7 NADH + Diphosphate  (cytosol)
   Genes: k141_21_91

49. Long-Chain-Fatty-Acid Coenzyme A Ligase (HMR_0188)
   ATP + CoA + Dodecanoate (n-C12:0) => AMP + Dodecanoyl-CoA (n-C12:0CoA) + Diphosphate  (cytosol)
   Genes: k141_23_21 or k141_27_15 or k141_28_82 or k141_6_19 or k141_7_7

50. 3 hydroxyacyl CoA dehydrogenase  3 oxo  5Z  dodedecenyl CoA (HACD23i)
   S 3 hydroxy 5Z dodedecenyl CoA + NAD+ => 3 oxo 5Z dodedecenyl CoA + H+ + NADH  (cytosol)
   Genes: k141_21_91

51. Acetyl CoA C acyltransferase  cis dec 3 enoyl CoA  C101d3 (KAT23)
   3 oxo 5Z dodedecenyl CoA + CoA => Acetyl-CoA + 1-decanoyl-CoA  (cytosol)

52. Decenyl coa cis trans isomerization  cis dec 3 enoyl CoA (23CTI1)
   1-decanoyl-CoA => Trans-Dec-2-enoyl-CoA + H+  (cytosol)
   Genes: k141_21_91

53. 3 hydroxyacyl CoA dehydrogenase  3 oxo  5Z  tetradecenyl CoA (HACD26i)
   3-hydroxy-(5Z)-dodecenoyl-CoA + NAD+ => 3 oxo 5Z tetradecenyl CoA + H+ + NADH  (cytosol)
   Genes: k141_21_91

54. 3 hydroxyacyl CoA dehydrogenase  3 oxo  5Z 8Z  tetradec dienyl CoA (HACD31i)
   S 3 hydroxy 5Z 8Z tetradecedienyl CoA + NAD+ => 3 oxo 5Z 8Z tetradec dienyl CoA + H+ + NADH  (cytosol)
   Genes: k141_21_91

55. Acetyl CoA C acyltransferase  cis cis dodedec 3 6 dienoyl CoA (KAT31)
   3 oxo 5Z 8Z tetradec dienyl CoA + CoA => Acetyl-CoA + Cis cis dodedec 3 6 dienoyl CoA  (cytosol)

56. Cis trans isomerization  cis trans isomerization  3Z 6Z dodec dienoyl CoA (23CTI3)
   Cis cis dodedec 3 6 dienoyl CoA => Trans cis dodedec 2 6 dienoyl CoA  (cytosol)
   Genes: k141_21_91

57. 3 hydroxyacyl CoA dehydrogenase  3 oxo  6Z  dodedecenyl CoA (HACD32i)
   S 3 hydroxy 6Z dodedecenyl CoA + NAD+ => 3 oxo 6Z dodedecenyl CoA + H+ + NADH  (cytosol)
   Genes: k141_21_91

58. Acetyl CoA C acyltransferase  4 cis decenoyl CoA (KAT32)
   3 oxo 6Z dodedecenyl CoA + CoA => Acetyl-CoA + 4 cis decenoyl CoA  (cytosol)

59. 3 hydroxyacyl CoA dehydrogenase  3 oxo  4Z  decenyl CoA (HACD33i)
   3 Hydroxy 4Z decenoyl CoA + NAD+ => 3 oxo 4Z decenoyl CoA + H+ + NADH  (cytosol)
   Genes: k141_21_91

60. Palmitoyl Coenzyme A Hydrolase (HMR_0260)
   H2O + Vaccenyl coenzyme A => CoA + H+ + Vaccenic acid  (cytosol)
   Genes: k141_55_48

61. Malonyl-CoA Decarboxylase cytoplasmic (MCD), EC 4.1.1.9
   H+ + Malonyl CoA => Acetyl-CoA + CO2  (cytosol)
   Genes: k141_55_206 and k141_55_207

62. PLCD
   H2O + Phosphatidyl 1D myo inositol => 1,2-Diacyl-sn-glycerol (dihexadecanoyl, n-C16:0) + H+ + 1D-myo-Inositol 1-phosphate  (cytosol)

63. Fatty acid CoA thioesterase  pentanoate (FACOAE50)
   H2O + Pentanoyl-CoA => CoA + H+ + Pentanoate  (cytosol)
   Genes: k141_55_48

64. Fatty acid  CoA ligase  pentanoate (FACOAL50i)
   ATP + CoA + Pentanoate => AMP + Diphosphate + Pentanoyl-CoA  (cytosol)

65. Fatty acid CoA thioesterase  heptanoate (FACOAE70)
   H2O + Heptanoyl-COA => CoA + H+ + Heptanoate  (cytosol)
   Genes: k141_55_48

66. Acyl-CoA synthetase (7:0) (FACOAL_70_c)
   ATP + CoA + Heptanoate => AMP + Heptanoyl-COA + Diphosphate  (cytosol)
   Genes: k141_27_15 or k141_6_19